One subsystem of Path2Models BMID000000140780, a genome-scale metabolic model of Corynebacterium pseudotuberculosis (strain FRC41): 23 reactions and 30 genes.
The model assigns no subsystems; reactions are grouped by the KEGG pathway of their KEGG reaction, so a group may be only a fragment of its pathway. Arrows are two-way because the pipeline did not curate directions.

reaction | equation | compartment | EC | gene rule | PMID
oxalosuccinate carboxy-lyase (2-oxoglutarate-forming) | H(+) + oxalatosuccinate(3-) <=> CO(2) + 2-oxoglutarate | intracellular | 1.1.1.41, 1.1.1.42, 4.1.1.- | cpfrc_00461 or MetaCyc_GH5Y_477_MONOMER | -
Isocitrate:NAD+ oxidoreductase (decarboxylating) | NAD(+) + isocitrate(3-) <=> NADH(2-) + CO(2) + 2-oxoglutarate | intracellular | 1.1.1.286, 1.1.1.41 | cpfrc_00461 | -
2-oxoglutarate:ferredoxin oxidoreductase (decarboxylating) | 2 H(+) + CO(2) + 2 reduced ferredoxin + succinyl-CoA(5-) <=> CoA + 2 oxidized ferredoxin + 2-oxoglutarate | intracellular | 1.2.7.3 | cpfrc_00239 or cpfrc_00477 or cpfrc_01438 | -
R00621 | 2 H(+) + 2-oxoglutarate + Thiamine diphosphate <=> CO(2) + 3-Carboxy-1-hydroxypropyl-ThPP | intracellular | 1.2.4.2 | cpfrc_00239 or cpfrc_00477 or cpfrc_01438 | -
R03316 | [Dihydrolipoyllysine-residue succinyltransferase] S-succinyldihydrolipoyllysine + Thiamine diphosphate <=> 3-Carboxy-1-hydroxypropyl-ThPP + Enzyme N6-(lipoyl)lysine | intracellular | 1.2.4.2 | cpfrc_00239 or cpfrc_00477 or cpfrc_01438 | -
R03270 | H(+) + [Dihydrolipoyllysine-residue acetyltransferase] S-acetyldihydrolipoyllysine + Thiamine diphosphate <=> 2-Hydroxyethyl-ThPP + Enzyme N6-(lipoyl)lysine | intracellular | 1.2.4.1 | cpfrc_01505 or cpfrc_00239 or cpfrc_00477 | -
pyruvate:thiamin diphosphate acetaldehydetransferase (decarboxylating) | H(+) + H(+) + pyruvate + Thiamine diphosphate <=> CO(2) + 2-Hydroxyethyl-ThPP | intracellular | 1.2.4.1, 2.2.1.6, 4.1.1.1 | cpfrc_01505 or cpfrc_00891 or cpfrc_00893 or cpfrc_00239 or cpfrc_00477 or MetaCyc_GH5Y_1804_MONOMER or MetaCyc_GH5Y_1544_MONOMER | -
GTP:oxaloacetate carboxy-lyase (adding GTP;phosphoenolpyruvate-forming) | H(+) + oxaloacetate + GTP <=> CO(2) + GDP(2-) + phosphoenolpyruvate | intracellular | 4.1.1.32 | cpfrc_01945 or cpfrc_01107 or MetaCyc_GH5Y_2003_MONOMER | -
ITP:oxaloacetate carboxy-lyase (adding ITP; phosphoenolpyruvate-forming) | H(+) + CO(2) + phosphoenolpyruvate + IDP <=> ITP(3-) + oxaloacetate | intracellular | 4.1.1.32, 4.1.1.49 | cpfrc_01945 or cpfrc_01107 | -
acetyl-CoA:oxaloacetate C-acetyltransferase (thioester-hydrolysing) | H2O + acetyl-CoA(4-) + oxaloacetate <=> H(+) + CoA + citrate | intracellular | 2.3.3.1, 2.3.3.3, 4.1.3.7 | cpfrc_00607 or cpfrc_00651 or cpfrc_01161 or MetaCyc_GH5Y_628_MONOMER | -
citrate hydro-lyase (cis-aconitate-forming) | H2O + cis-aconitate(3-) <=> citrate | intracellular | 4.2.1.3, 4.2.1.4 | cpfrc_01081 or MetaCyc_GH5Y_1114_MONOMER | -
acetyl-CoA:oxaloacetate C-acetyltransferase [(pro-S)-carboxymethyl-forming, ADP-phosphorylating] | CoA + citrate + ATP <=> acetyl-CoA(4-) + oxaloacetate + ADP + phosphate | intracellular | 2.3.3.8, 4.1.3.6 | cpfrc_00607 or cpfrc_00651 or cpfrc_01161 | -
pyruvate:ferredoxin 2-oxidoreductase (CoA-acetylating) | H(+) + CO(2) + reduced ferredoxin + acetyl-CoA(4-) <=> CoA + oxidized ferredoxin + pyruvate | intracellular | 1.2.7.-, 1.2.7.1 | cpfrc_00239 or cpfrc_00251 or cpfrc_00477 or cpfrc_01505 | -
Pyruvate:carbon-dioxide ligase (ADP-forming) | pyruvate + ATP + bicarbonate <=> H(+) + oxaloacetate + ADP + phosphate | intracellular | 6.4.1.1 | cpfrc_00478 or cpfrc_00570 or MetaCyc_GH5Y_494_MONOMER | -
(S)-malate:NAD+ oxidoreductase | H(+) + NADH(2-) + oxaloacetate <=> NAD(+) + (S)-malate | intracellular | 1.1.1.299, 1.1.1.37, 1.1.1.38 | cpfrc_01600 or MetaCyc_GH5Y_1641_MONOMER | -
(S)-malate hydro-lyase (fumarate-forming) | H2O + fumarate(2-) <=> (S)-malate | intracellular | 4.2.1.2 | cpfrc_00737 or MetaCyc_GH5Y_761_MONOMER | -
enzyme N6-(dihydrolipoyl)lysine:NAD+ oxidoreductase | H(+) + NADH(2-) + Enzyme N6-(lipoyl)lysine <=> dihydrolipoylprotein + NAD(+) | intracellular | 1.8.1.4 | cpfrc_00239 or cpfrc_00477 or cpfrc_01438 or cpfrc_01505 | -
succinyl-CoA:enzyme N6-(dihydrolipoyl)lysine S-succinyltransferase | dihydrolipoylprotein + succinyl-CoA(5-) <=> CoA + [Dihydrolipoyllysine-residue succinyltransferase] S-succinyldihydrolipoyllysine | intracellular | 2.3.1.61 | cpfrc_01438 or cpfrc_00239 or cpfrc_00477 | -
acetyl-CoA:enzyme N6-(dihydrolipoyl)lysine S-acetyltransferase | dihydrolipoylprotein + acetyl-CoA(4-) <=> CoA + [Dihydrolipoyllysine-residue acetyltransferase] S-acetyldihydrolipoyllysine | intracellular | 2.3.1.12 | cpfrc_00239 or cpfrc_00477 or cpfrc_01505 | -
ATP:oxaloacetate carboxy-lyase (transphosphorylating;phosphoenolpyruvate-forming) | CO(2) + ADP + phosphoenolpyruvate <=> ATP + oxaloacetate | intracellular | 4.1.1.49 | cpfrc_01107 or cpfrc_01945 | -
Isocitrate:NADP+ oxidoreductase | H(+) + oxalatosuccinate(3-) + NADPH <=> NADP(+) + isocitrate(3-) | intracellular | 1.1.1.42 | cpfrc_00461 | -
isocitrate hydro-lyase (cis-aconitate-forming) | H2O + cis-aconitate(3-) <=> isocitrate(3-) | intracellular | 4.2.1.3 | cpfrc_01081 | -
Succinate:ubiquinone oxidoreductase | succinate(2-) + Ubiquinone <=> Ubiquinol + fumarate(2-) | intracellular | 1.3.5.1 | cpfrc_00241 or cpfrc_00242 or cpfrc_00243 | -

Subsystem: Citrate cycle (TCA cycle)